2702.525 (emmamglass/bacterialvaginosis_interactions): Vitamin B6 metabolism
Organism: Gardnerella vaginalis
3 reactions and 2 genes.
The model file names no subsystems; reactions are grouped by the subsystem or pathway that their identifiers have in BiGG, VMH, KEGG or MetaCyc, so a group may be only a fragment of its pathway.
The model names genes by KEGG entries, such as gvg:HMPREF0421_20336. These are probably homologs, not this organism's own genes.

- Pyridoxol + NADP <-> Pyridoxal + NADPH + H+ in the cytosol. PYRIDOXINE-4-DEHYDROGENASE-RXN (EC 1.1.1.65), encoded by gvg:HMPREF0421_20336.
- ATP + Pyridoxal <-> Pyridoxal phosphate + ADP + H+ in the cytosol. ATP:pyridoxal 5'-phosphotransferase (EC 2.7.1.35), no gene assigned.
- 4-(Phosphonooxy)-threonine + H2O -> 4-Hydroxy-L-threonine + Phosphate in the cytosol. O-Phospho-4-hydroxy-L-threonine phospho-lyase (adding water) (EC 4.2.3.1), encoded by gvh:HMPREF9231_0704.

Genes: gvg:HMPREF0421_20336, gvh:HMPREF9231_0704